AGORA2 Escherichia coli 97 0010: Phenylalanine metabolism
Organism: Escherichia coli 97 0010
33 reactions and 36 genes.

reaction | equation | compartment | EC | gene rule | PMID
3HCINNMH: 3-hydroxycinnamate hydroxylase | 3-hydroxycinnamic acid + proton + Nicotinamide adenine dinucleotide - reduced + O2 -> 2,3-dihydroxicinnamic acid + Water + Nicotinamide adenine dinucleotide | cytosol | 1.14.13.- | EC970010_RS02495 | -
DHCINDO: 2,3-dihydroxycinnamate 1,2-dioxygenase | 2,3-dihydroxicinnamic acid + O2 -> proton + 2-hydroxy-6-ketononatrienedioate | cytosol | 1.13.11.16 | EC970010_RS02500 | -
HKNTDH: 2-hydroxy-6-ketononotrienedioate hydrolase | Water + 2-hydroxy-6-ketononatrienedioate -> Fumarate + proton + 2-Oxopent-4-enoate | cytosol | 3.7.1.14 | EC970010_RS02505 | -
OP4ENH: 2-oxopent-4-enoate hydratase | Water + 2-Oxopent-4-enoate -> 4-Hydroxy-2-oxopentanoate | cytosol | 4.2.1.80 | EC970010_RS02510 or WP_000160723.1 | -
HOPNTAL: 4-hydroxy-2-oxopentanoate aldolase | 4-Hydroxy-2-oxopentanoate -> Acetaldehyde + Pyruvate | cytosol | 4.1.3.39 | (WP_001013510.1 or EC970010_RS02520) or (EC970010_RS02520 or WP_001013510.1) | -
3HPPPNH: 3-(3-hydroxy-phenyl)propionate hydroxylase | 3-(3-hydroxy-phenyl)propionate + proton + Nicotinamide adenine dinucleotide - reduced + O2 -> 3-(2,3-Dihydroxyphenyl)propanoate + Water + Nicotinamide adenine dinucleotide | cytosol | 1.14.13.- | EC970010_RS02495 | -
HPPPNDO: 2,3-dihydroxypheylpropionate 1,2-dioxygenase | 3-(2,3-Dihydroxyphenyl)propanoate + O2 -> proton + 2-Hydroxy-6-oxonona-2,4-diene-1,9-dioate | cytosol | 1.13.11.16 | EC970010_RS02500 | -
HKNDDH: 2-hydroxy-6-ketonona-2,4-dienedioic acid hydrolase | Water + 2-Hydroxy-6-oxonona-2,4-diene-1,9-dioate -> proton + 2-Oxopent-4-enoate + Succinate | cytosol | 3.7.1.- | EC970010_RS02505 | -
DDPA: 3-deoxy-D-arabino-heptulosonate 7-phosphate synthetase | D-Erythrose 4-phosphate + Water + Phosphoenolpyruvate -> 2-Dehydro-3-deoxy-D-arabino-heptonate 7-phosphate + hydrogenphosphate | cytosol | 4.1.2.15 | unknown gene and (EC970010_RS18320 or EC970010_RS12630 or EC970010_RS04550) and unknown gene | -
DHQS: 3-dehydroquinate synthase | 2-Dehydro-3-deoxy-D-arabino-heptonate 7-phosphate -> 3-Dehydroquinate + hydrogenphosphate | cytosol | 4.2.3.4 | WP_000439863.1 or EC970010_RS22620 | -
DHQTi: 3-dehydroquinate dehydratase, irreversible | 3-Dehydroquinate -> 3-Dehydroshikimate + Water | cytosol | 4.2.1.10 | EC970010_RS12565 | -
SHK3Dr: shikimate dehydrogenase | 3-Dehydroshikimate + proton + Nicotinamide adenine dinucleotide phosphate - reduced <-> Nicotinamide adenine dinucleotide phosphate + Shikimate | cytosol | 1.1.1.25 | EC970010_RS22165 or EC970010_RS12560 or WP_000451254.1 or WP_000383479.1 | -
SHK3OR: shikimate:NAD+ 3-oxidoreductase | Nicotinamide adenine dinucleotide + Shikimate <-> 3-Dehydroshikimate + proton + Nicotinamide adenine dinucleotide - reduced | cytosol | - | WP_000383479.1 | -
SHKK: shikimate kinase | ATP + Shikimate -> ADP + proton + Shikimate 5-phosphate | cytosol | 2.7.1.71 | 1005419.3.4124_1.peg | -
PSCVT: 3-phosphoshikimate 1-carboxyvinyltransferase | Phosphoenolpyruvate + Shikimate 5-phosphate <-> 5-O-(1-Carboxyvinyl)-3-phosphoshikimate + hydrogenphosphate | cytosol | 2.5.1.19 | 1005419.3.1057_6.peg | -
CHORS: chorismate synthase | 5-O-(1-Carboxyvinyl)-3-phosphoshikimate -> chorismate + hydrogenphosphate | cytosol | 4.2.3.5 | 1005419.3.2977.peg | -
CHORM: chorismate mutase | chorismate -> Prephenate | cytosol | 5.4.99.5 | 1005419.3.3295_10_13.peg or 1005419.3.3296_10_23.peg | -
LAGAT: L-arogenate aminotransferase | L-Arogenate + 2-Oxoglutarate <-> L-glutamate + Prephenate | cytosol | - | EC970010_RS20865 or WP_001303670.1 | -
PHETA1: Phenylalanine Transaminase | 2-Oxoglutarate + L-phenylalanine <-> L-glutamate + keto-phenylpyruvate | cytosol | 2.6.1.1, 2.6.1.42, 2.6.1.5, 2.6.1.57, 2.6.1.58, 2.6.1.9 | 1005419.3.1077_16_21.peg or 1005419.3.1077_16_21.peg or 1005419.3.2636_20.peg or 1005419.3.4886_16.peg | -
LARGNAT: L-arogenate:2-oxoglutarate aminotransferase | L-Arogenate + Oxaloacetate <-> L-aspartate + Prephenate | cytosol | 2.6.1.57 | 1005419.3.1077_16_21.peg or 1005419.3.1077_16_21.peg or 1005419.3.2636_20.peg or 1005419.3.4886_16.peg | -
PPNDH: prephenate dehydratase | proton + Prephenate -> Carbon dioxide + Water + keto-phenylpyruvate | cytosol | 4.2.1.51 | 1005419.3.3295_10_13.peg | -
QUI3OR: L-quinate:NADP+ 3-oxidoreductase | Nicotinamide adenine dinucleotide phosphate + Quinate <-> 3-Dehydroquinate + proton + Nicotinamide adenine dinucleotide phosphate - reduced | cytosol | - | WP_000383479.1 | -
QUI5OR: Quinate:NAD+ 5-oxidoreductase | Nicotinamide adenine dinucleotide + Quinate <-> 3-Dehydroquinate + proton + Nicotinamide adenine dinucleotide - reduced | cytosol | - | WP_000383479.1 | -
MELTOX: Melilotate 3-monooxygenase | proton + Melilotate + Nicotinamide adenine dinucleotide - reduced + O2 -> 3-(2,3-Dihydroxyphenyl)propanoate + Water + Nicotinamide adenine dinucleotide | cytosol | 1.14.13.4 | EC970010_RS02495 | -
PACCOAL: Phenylacetate Coenzyme A Ligase | ATP + Coenzyme A + phenylacetate -> AMP + phenylacetyl-CoA(4-) + Diphosphate | cytosol | 6.2.1.30 | - | -
PHACOAO: predicted multicomponent oxygenase/reductase subunit for phenylacetic acid degradation | Water + O2 + phenylacetyl-CoA(4-) -> cis-dihydrodiol derivative of phenylacetyl-CoA | cytosol | 1.14.13.149 | - | -
KACOAT2: Beta-ketoadipyl-CoA thiolase | Coenzyme A + cis-dihydrodiol derivative of phenylacetyl-CoA + Water -> Acetyl-CoA + 3-hydroxyadipyl-CoA | cytosol | 2.3.1.16 | - | -
PHYCBOXL: L-Phenylalanine Carboxy-Lyase | proton + L-phenylalanine -> Carbon dioxide + 2-phenylethanamine | cytosol | 4.1.1.28, 4.1.1.53 | EC970010_RS26180 or WP_001005582.1 | -
PPPNDO: Phenylpropanoate Dioxygenase | proton + Nicotinamide adenine dinucleotide - reduced + O2 + Phenylpropanoate -> cis-3-(3-carboxyethyl)-3,5-cyclohexadiene-1,2-diol + Nicotinamide adenine dinucleotide | cytosol | 1.14.12.19 | EC970010_RS18005 or EC970010_RS18010 or (EC970010_RS18025 and EC970010_RS18015) | -
DHPPD: 2,3-dihydroxyphenylpropionate dehydrogenase | cis-3-(3-carboxyethyl)-3,5-cyclohexadiene-1,2-diol + Nicotinamide adenine dinucleotide -> 3-(2,3-Dihydroxyphenyl)propanoate + proton + Nicotinamide adenine dinucleotide - reduced | cytosol | 1.3.1.87 | EC970010_RS18020 | -
PhAL: L-Phenylalanine ammonia-lyase | L-phenylalanine <-> trans-Cinnamate + Ammonium | cytosol | - | EC970010_RS29370 or WP_001301840.1 | -
CINNDO: Cinnamate dioxygenase | trans-Cinnamate + proton + Nicotinamide adenine dinucleotide - reduced + O2 -> cis-3-(3-carboxyethenyl)-3,5-cyclohexadiene-1,2-diol + Nicotinamide adenine dinucleotide | cytosol | 1.14.12.19, 1.14.12.- | EC970010_RS18005 or EC970010_RS18010 | -
DHCIND: 2,3-dihydroxycinnamate dehydrogenase | cis-3-(3-carboxyethenyl)-3,5-cyclohexadiene-1,2-diol + Nicotinamide adenine dinucleotide -> 2,3-dihydroxicinnamic acid + proton + Nicotinamide adenine dinucleotide - reduced | cytosol | 1.3.1.87 | EC970010_RS18020 | -

Genes: EC970010_RS02495, 1005419.3.3295_10_13.peg, 1005419.3.3296_10_23.peg, 1005419.3.2977.peg, EC970010_RS18005, EC970010_RS18010, EC970010_RS18320, EC970010_RS12630, EC970010_RS04550, EC970010_RS18020, EC970010_RS02500, WP_000439863.1, EC970010_RS22620, EC970010_RS12565, EC970010_RS02505, WP_001013510.1, EC970010_RS02520, EC970010_RS20865, WP_001303670.1, 1005419.3.1077_16_21.peg, 1005419.3.2636_20.peg, 1005419.3.4886_16.peg, EC970010_RS02510, WP_000160723.1, EC970010_RS26180, WP_001005582.1, EC970010_RS18025, EC970010_RS18015, 1005419.3.1057_6.peg, EC970010_RS29370, WP_001301840.1, WP_000383479.1, EC970010_RS22165, EC970010_RS12560, WP_000451254.1, 1005419.3.4124_1.peg